One subsystem of Generated by homology with MetaCyc database (JunGeng/Microbiota-D3), a genome-scale metabolic model of Pseudocoprococcus catus: 3 reactions and 2 genes.

reaction | equation | compartment | EC | gene rule | PMID
2-hydroxycyclohexanecarboxyl-CoA dehydrogenase | 2-hydroxy-cyclohexane-1-carbonyl-CoA + NAD+ -> 2-ketocyclohexane-1-carbonyl-CoA + NADH + H+ | system | - | WP_117528255.1 | -
cyclohex-1-ene-1-carbonyl-CoA dehydrogenase | cyclohex-1-ene-1-carbonyl-CoA + ETF-Oxidized + H+ <-> cyclohex-1,5-diene-1-carbonyl-CoA + ETF-Reduced | system | 1.3.8.10 | WP_117528427.1 | -
benzoyl-CoA reductase | 2 ADP + cyclohex-1,5-diene-1-carbonyl-CoA + 2 Oxidized-ferredoxins + 2 phosphate <-> 2 ATP + benzoyl-CoA + 2 Reduced-ferredoxins + 2 H2O | system | 1.3.7.8 | WP_117528427.1 | 20578740, 8575453

Genes: WP_117528427.1, WP_117528255.1

Subsystem: benzoyl-CoA degradation III (anaerobic)